# Phosphatidylethanolamine Biosynthesis PE(22:5(4Z,7Z,10Z,13Z,16Z)/14:0) (SMP0131642, PW133310)

Organism: Mus musculus
Category: Metabolite Pathway / Metabolic
Propagated by homology from PW016623

## Description
Phosphatidylethanolamines (PE) are a class of phospholipids that incorporate a phosphoric acid headgroup into a diacylglycerol backbone. They are the second most abundant phospholipid in eukaryotic cell membranes, and contrary to phosphatidylcholine, it is concentrated with phosphatidylserine in the cell membrane's inner leaflet. In Homo sapiens, there exist two phosphatidylethanolamine biosynthesis pathways. In the visualization, all enzymes that are dark green in colour are membrane-localized. The first pathway synthesizes phosphatidylethanolamine from ethanolamine via the Kennedy pathway. First, the cytosol-localized enzyme choline/ethanolamine kinase catalyzes the conversion of choline into phosphocholine. Second, choline-phosphate cytidylyltransferase, localized to the endoplasmic reticulum membrane, catalyzes the conversion of phosphocholine to CDP-choline. Last, choline/ethanolaminephosphotransferase catalyzes phosphatidylcholine biosynthesis from CDP-choline. It requires either magnesium or manganese ions as cofactors. Phosphatidylethanolamine is also synthesized from phosphatidylserine at the mitochondrial inner membrane by phosphatidylserine decarboxylase. Phosphatidylserine, itself, is synthesized using a base-exchange reaction with phosphatidylcholine. This reaction is catalyzed by phosphatidylserine synthase which is located in the endoplasmic reticulum membrane.

## Proteins
Ethanolamine-phosphate cytidylyltransferase (Pcyt2, Q922E4)

## Metabolites
Adenosine diphosphate; Adenosine triphosphate; Carbon dioxide; CDP-ethanolamine; Choline; Cytidine monophosphate; Cytidine triphosphate; DG(22:5(4Z,7Z,10Z,13Z,16Z)/14:0/0:0); Ethanolamine; Hydrogen Ion; L-Serine; O-Phosphoethanolamine; PC(22:5(4Z,7Z,10Z,13Z,16Z)/14:0); PE(22:5(4Z,7Z,10Z,13Z,16Z)/14:0); Phosphatidylcholine; PS(22:5(4Z,7Z,10Z,13Z,16Z)/14:0); Pyrophosphate

## Reactions among these elements
1. Ethanolamine + Adenosine triphosphate => O-Phosphoethanolamine + Adenosine diphosphate + Hydrogen Ion; catalyst: Choline/ethanolamine kinase (Chka)
2. Cytidine triphosphate + O-Phosphoethanolamine => Pyrophosphate + CDP-ethanolamine; catalyst: Ethanolamine-phosphate cytidylyltransferase (Pcyt2)
3. CDP-ethanolamine + DG(22:5(4Z,7Z,10Z,13Z,16Z)/14:0/0:0) => Cytidine monophosphate + PE(22:5(4Z,7Z,10Z,13Z,16Z)/14:0); catalyst: Choline/ethanolaminephosphotransferase
4. PC(22:5(4Z,7Z,10Z,13Z,16Z)/14:0) + L-Serine => Choline + PS(22:5(4Z,7Z,10Z,13Z,16Z)/14:0); catalyst: Phosphatidylserine synthase
5. PS(22:5(4Z,7Z,10Z,13Z,16Z)/14:0) => PE(22:5(4Z,7Z,10Z,13Z,16Z)/14:0) + Carbon dioxide; catalyst: Phosphatidylserine decarboxylase

## References
PMID 9714798, PMID 10706593, PMID 19468303, PMID 15489334, PMID 21183079, PMID 9516423